Histidine metabolism in an organism or community that the file does not name
Subsystem of model (BioSystemsUM/merlinv4_paper), a genome-scale metabolic model of an organism or community that the file does not name. It holds 23 reactions and 11 genes.
The model file names no subsystems; reactions are grouped by the subsystem or pathway that their identifiers have in BiGG, VMH, KEGG or MetaCyc, so a group may be only a fragment of its pathway.

1. 2-Oxoglutarate+L-Histidinolphosphate<=>L-Glutamate+3-(Imidazol-4-yl)-2-oxopropylphosphate (AOOAh), EC 2.6.1.9
   2-Oxoglutarate_C5H4O5 + L-Histidinol phosphate_C6H11N3O4P ⇌ L-Glutamate_C5H8NO4 + 3-(Imidazol-4-yl)-2-oxopropyl phosphate_C6H7N2O5P  (9)
   Genes: CRv4_Au5_s1_g2264_t1

2. H2OH2O+L-Histidinolphosphate=>Phosphate+L-Histidinol (HPh), EC 3.1.3.15
   H2O H2O_H2O + L-Histidinol phosphate_C6H11N3O4P → Phosphate_HPO4 + L-Histidinol_C6H13N3O  (9)

3. H2OH2O+L-Histidinol+Nicotinamideadeninedinucleotide=>H++Nicotinamideadeninedinucleotide-reduced+L-Histidine (HDHh), EC 1.1.1.23
   H2O H2O_H2O + L-Histidinol_C6H13N3O + 2 Nicotinamide adenine dinucleotide_C21H26N7O14P2 → 3 H+_H + 2 Nicotinamide adenine dinucleotide - reduced_C21H27N7O14P2 + L-Histidine_C6H9N3O2  (9)
   Genes: CRv4_Au5_s2_g8352_t1

4. Alpha-D-Ribose5-phosphate+ATPC10H12N5O13P3=>AMPC10H12N5O7P+H++5-Phospho-alpha-D-ribose1-diphosphate (PRPPS), EC 2.7.6.1
   Alpha-D-Ribose 5-phosphate_C5H9O8P + ATP C10H12N5O13P3_C10H12N5O13P3 → AMP C10H12N5O7P_C10H12N5O7P + H+_H + 5-Phospho-alpha-D-ribose 1-diphosphate_C5H8O14P3  (3)
   Genes: CRv4_Au5_s8_g15040_t1

5. H++L-Histidinolphosphate+H2OH2O=>L-Histidinol+Phosphate (HP), EC 3.1.3.15
   H+_H + L-Histidinol phosphate_C6H11N3O4P + H2O H2O_H2O → L-Histidinol_C6H13N3O + Phosphate_HPO4  (3)

6. L-Histidinol+Nicotinamideadeninedinucleotide+H2OH2O=>H++Nicotinamideadeninedinucleotide-reduced+L-Histidine (HDH), EC 1.1.1.23
   L-Histidinol_C6H13N3O + 2 Nicotinamide adenine dinucleotide_C21H26N7O14P2 + H2O H2O_H2O → 4 H+_H + 2 Nicotinamide adenine dinucleotide - reduced_C21H27N7O14P2 + L-Histidine_C6H9N3O2  (3)
   Genes: CRv4_Au5_s2_g8352_t1

7. H++L-Histidine=>Histamineextracellular+CO2CO2 (HDC), EC 4.1.1.28, 4.1.1.22
   2 H+_H + L-Histidine_C6H9N3O2 → Histamine extracellular_C5H11N3 + CO2 CO2_CO2  (3)
   Genes: CRv4_Au5_s1_g1730_t1

8. Histamineextracellular+H2OH2O+O2O2=>H++Hydrogenperoxide+Ammonium+Imidazole-4-acetaldehyde (AO), EC 1.4.3.22, 1.4.3.6
   Histamine extracellular_C5H11N3 + H2O H2O_H2O + O2 O2_O2 → H+_H + Hydrogen peroxide_H2O2 + Ammonium_NH4 + Imidazole-4-acetaldehyde_C5H6N2O  (3)
   Genes: CRv4_Au5_s13_g4519_t1

9. Nicotinamideadeninedinucleotide+Imidazole-4-acetaldehyde+H2OH2O=>H++Nicotinamideadeninedinucleotide-reduced+Imidazole-4-acetate (IMACTD), EC 1.2.1.3
   Nicotinamide adenine dinucleotide_C21H26N7O14P2 + Imidazole-4-acetaldehyde_C5H6N2O + H2O H2O_H2O → 2 H+_H + Nicotinamide adenine dinucleotide - reduced_C21H27N7O14P2 + Imidazole-4-acetate_C5H5N2O2  (3)
   Genes: CRv4_Au5_s12_g3076_t1

10. L-Histidine=>UrocanateC6H5N2O2+Ammonium (HISDr), EC 4.3.1.3
   L-Histidine_C6H9N3O2 → Urocanate C6H5N2O2_C6H5N2O2 + Ammonium_NH4  (3)
   Genes: CRv4_Au5_s2_g9642_t1

11. UrocanateC6H5N2O2+H2OH2O=>H++4-Imidazolone-5-propanoate (URCN), EC 4.2.1.49
   Urocanate C6H5N2O2_C6H5N2O2 + H2O H2O_H2O → H+_H + 4-Imidazolone-5-propanoate_C6H6N2O3  (3)

12. ATPC10H12N5O13P3+5-Phospho-alpha-D-ribose1-diphosphate=>Diphosphate+1-(5-Phosphoribosyl)-ATP (ATPPRT), EC 2.4.2.17
   ATP C10H12N5O13P3_C10H12N5O13P3 + 5-Phospho-alpha-D-ribose 1-diphosphate_C5H8O14P3 → Diphosphate_P2HO7 + 1-(5-Phosphoribosyl)-ATP_C15H19N5O20P4  (3)
   Genes: CRv4_Au5_s9_g15686_t2

13. H2OH2O+1-(5-Phosphoribosyl)-ATP=>Diphosphate+1-(5-Phosphoribosyl)-AMP+H+ (PRATPP), EC 3.6.1.31
   H2O H2O_H2O + 1-(5-Phosphoribosyl)-ATP_C15H19N5O20P4 → Diphosphate_P2HO7 + 1-(5-Phosphoribosyl)-AMP_C15H19N5O14P2 + H+_H  (3)
   Genes: CRv4_Au5_s13_g4599_t1

14. 1-(5-Phosphoribosyl)-AMP+H2OH2O=>1-(5-Phosphoribosyl)-5-[(5-phosphoribosylamino)methylideneamino]imidazole-4-carboxamide (PRAMPC), EC 3.5.4.19
   1-(5-Phosphoribosyl)-AMP_C15H19N5O14P2 + H2O H2O_H2O → 1-(5-Phosphoribosyl)-5-[(5-phosphoribosylamino)methylideneamino]imidazole-4-carboxamide_C15H21N5O15P2  (3)
   Genes: CRv4_Au5_s13_g4599_t1

15. 1-(5-Phosphoribosyl)-5-[(5-phosphoribosylamino)methylideneamino]imidazole-4-carboxamide=>5-[(5-phospho-1-deoxyribulos-1-ylamino)methylideneamino]-1-(5-phosphoribosyl)imidazole-4-carboxamide (PRMICI), EC 5.3.1.16
   1-(5-Phosphoribosyl)-5-[(5-phosphoribosylamino)methylideneamino]imidazole-4-carboxamide_C15H21N5O15P2 → 5-[(5-phospho-1-deoxyribulos-1-ylamino)methylideneamino]-1-(5-phosphoribosyl)imidazole-4-carboxamide_C15H21N5O15P2  (3)
   Genes: CRv4_Au5_s11_g2709_t1

16. L-Glutamine+5-[(5-phospho-1-deoxyribulos-1-ylamino)methylideneamino]-1-(5-phosphoribosyl)imidazole-4-carboxamide=>5-Amino-1-(5-Phospho-D-ribosyl)imidazole-4-carboxamide+H++L-Glutamate+D-erythro-1-(Imidazol-4-yl)glycerol3-phosphate (IG3PS), EC 2.4.2.-, 4.1.3.-, 4.3.2.
   L-Glutamine_C5H10N2O3 + 5-[(5-phospho-1-deoxyribulos-1-ylamino)methylideneamino]-1-(5-phosphoribosyl)imidazole-4-carboxamide_C15H21N5O15P2 → 5-Amino-1-(5-Phospho-D-ribosyl)imidazole-4-carboxamide_C9H13N4O8P + H+_H + L-Glutamate_C5H8NO4 + D-erythro-1-(Imidazol-4-yl)glycerol 3-phosphate_C6H9N2O6P  (3)
   Genes: CRv4_Au5_s11_g2709_t1

17. D-erythro-1-(Imidazol-4-yl)glycerol3-phosphate=>3-(Imidazol-4-yl)-2-oxopropylphosphate+H2OH2O (IGPDH), EC 4.2.1.19
   D-erythro-1-(Imidazol-4-yl)glycerol 3-phosphate_C6H9N2O6P → 3-(Imidazol-4-yl)-2-oxopropyl phosphate_C6H7N2O5P + H2O H2O_H2O  (3)
   Genes: CRv4_Au5_s2_g8877_t1

18. 3-(Imidazol-4-yl)-2-oxopropylphosphate+L-Glutamate<=>L-Histidinolphosphate+2-Oxoglutarate (HSTPT), EC 2.6.1.9
   3-(Imidazol-4-yl)-2-oxopropyl phosphate_C6H7N2O5P + L-Glutamate_C5H8NO4 ⇌ L-Histidinol phosphate_C6H11N3O4P + 2-Oxoglutarate_C5H4O5  (3)
   Genes: CRv4_Au5_s1_g2264_t1

19. H2OH2O+1-(5-Phosphoribosyl)-ATP=>1-(5-Phosphoribosyl)-AMP+H++Diphosphate (PRADPh), EC 3.6.1.31
   H2O H2O_H2O + 1-(5-Phosphoribosyl)-ATP_C15H19N5O20P4 → 1-(5-Phosphoribosyl)-AMP_C15H19N5O14P2 + 4 H+_H + Diphosphate_P2HO7  (9)
   Genes: CRv4_Au5_s13_g4599_t1

20. H2OH2O+1-(5-Phosphoribosyl)-AMP=>1-(5-Phosphoribosyl)-5-[(5-phosphoribosylamino)methylideneamino]imidazole-4-carboxamide (PRACHh), EC 3.5.4.19
   H2O H2O_H2O + 1-(5-Phosphoribosyl)-AMP_C15H19N5O14P2 → 1-(5-Phosphoribosyl)-5-[(5-phosphoribosylamino)methylideneamino]imidazole-4-carboxamide_C15H21N5O15P2  (9)
   Genes: CRv4_Au5_s13_g4599_t1

21. 1-(5-Phosphoribosyl)-5-[(5-phosphoribosylamino)methylideneamino]imidazole-4-carboxamide=>5-[(5-phospho-1-deoxyribulos-1-ylamino)methylideneamino]-1-(5-phosphoribosyl)imidazole-4-carboxamide (PRICIh), EC 5.3.1.16
   1-(5-Phosphoribosyl)-5-[(5-phosphoribosylamino)methylideneamino]imidazole-4-carboxamide_C15H21N5O15P2 → 5-[(5-phospho-1-deoxyribulos-1-ylamino)methylideneamino]-1-(5-phosphoribosyl)imidazole-4-carboxamide_C15H21N5O15P2  (9)
   Genes: CRv4_Au5_s11_g2709_t1

22. 5-[(5-phospho-1-deoxyribulos-1-ylamino)methylideneamino]-1-(5-phosphoribosyl)imidazole-4-carboxamide+L-Glutamine=>L-Glutamate+H++5-Amino-1-(5-Phospho-D-ribosyl)imidazole-4-carboxamide+D-erythro-1-(Imidazol-4-yl)glycerol3-phosphate (IMGPSh), EC 2.4.2.-, 4.1.3.-, 4.3.2.
   5-[(5-phospho-1-deoxyribulos-1-ylamino)methylideneamino]-1-(5-phosphoribosyl)imidazole-4-carboxamide_C15H21N5O15P2 + L-Glutamine_C5H10N2O3 → L-Glutamate_C5H8NO4 + H+_H + 5-Amino-1-(5-Phospho-D-ribosyl)imidazole-4-carboxamide_C9H13N4O8P + D-erythro-1-(Imidazol-4-yl)glycerol 3-phosphate_C6H9N2O6P  (9)
   Genes: CRv4_Au5_s11_g2709_t1

23. D-erythro-1-(Imidazol-4-yl)glycerol3-phosphate=>H2OH2O+3-(Imidazol-4-yl)-2-oxopropylphosphate (IGPDh), EC 4.2.1.19
   D-erythro-1-(Imidazol-4-yl)glycerol 3-phosphate_C6H9N2O6P → H2O H2O_H2O + 3-(Imidazol-4-yl)-2-oxopropyl phosphate_C6H7N2O5P  (9)
   Genes: CRv4_Au5_s2_g8877_t1